156978.6 (emmamglass/ProbioticsAndWomensHealth): Propanoate metabolism
Organism: Corynebacterium imitans
9 reactions and 10 genes.
The model file names no subsystems; reactions are grouped by the subsystem or pathway that their identifiers have in BiGG, VMH, KEGG or MetaCyc, so a group may be only a fragment of its pathway.
The model names genes by KEGG entries, such as cii:CIMIT_10505. These are probably homologs, not this organism's own genes.

1. ATP:propanoate phosphotransferase, EC 2.7.2.1, 2.7.2.15
   Propionate + ATP <-> Propionyl phosphate + ADP  (cytosol)
   Genes: cii:CIMIT_10505 or achr:C2U31_11105

2. PTAALT-RXN, EC 2.3.1.-, 2.3.1.222, 2.3.1.8
   Phosphate + Propionyl-CoA <-> CoA + Propionyl phosphate  (cytosol)
   Genes: cii:CIMIT_10510

3. ATP:propanoate adenyltransferase, EC 6.2.1.1, 6.2.1.17
   ATP + Propionate -> Propionyladenylate + PPi  (cytosol)
   Genes: msv:Mesil_1587

4. Propionyladenylate:Coa Propionyltransferase, EC 6.2.1.1, 6.2.1.17
   CoA + Propionyladenylate <-> AMP + H+ + Propionyl-CoA  (cytosol)
   Genes: msv:Mesil_1587

5. Propanoyl-Coa:Oxaloacetate C-Propanoyltransferase, EC 2.3.3.5, 4.1.3.31
   H2O + Oxaloacetate + Propionyl-CoA -> 2-Methylcitrate + CoA + H+  (cytosol)
   Genes: cii:CIMIT_02540

6. 2-Hydroxybutane-1,2,3-tricarboxylate hydro-lyase, EC 4.2.1.79
   2-Methylcitrate <-> cis-2-Methylaconitate + H2O  (cytosol)
   Genes: cii:CIMIT_02530

7. 2-Oxobutanoate formate lyase, EC 2.3.1.-, 2.3.1.54
   CoA + 2-Oxobutyrate <-> Formate + Propionyl-CoA  (cytosol)
   Genes: cii:CIMIT_06240 or cii:CIMIT_06245

8. 2-Hydroxybutyrate:NAD+ oxidoreductase, EC 1.1.1.27
   2-Hydroxybutyrate + NAD <-> NADH + H+ + 2-Oxobutyrate  (cytosol)
   Genes: cii:CIMIT_04685

9. (2S,3R)-3-Hydroxybutane-1,2,3-tricarboxylate pyruvate-lyase, EC 4.1.3.30
   Methylisocitrate <-> Pyruvate + Succinate  (cytosol)
   Genes: cii:CIMIT_02535